Benzoate degradation in Rahnella aquatilis HX2
Subsystem of AGORA2 Rahnella aquatilis HX2, a genome-scale metabolic model of Rahnella aquatilis HX2, version 2.01. It holds 4 reactions and 7 genes.

- 2-Hydroxymuconate <=> 4-Oxalocrotonate in the cytosol. 4-oxalocrotonate tautomerase (EC 5.3.2.6), encoded by Q7S_RS00560 or Q7S_RS20415 or Q7S_RS05680.
- 2-Carboxy-2,5-dihydro-5-oxofuran-2-acetate + proton => 5-Oxo-4,5-dihydrofuran-2-acetate + Carbon dioxide in the cytosol. 4-carboxymuconolactone decarboxylase (EC 4.1.1.44), encoded by Q7S_RS05685.
- 5-Oxo-4,5-dihydrofuran-2-acetate + Water => 3-Oxoadipate + proton in the cytosol. 3-oxoadipate enol-lactone hydrolase (EC 3.1.1.24), encoded by Q7S_RS09125.
- cis,cis-Muconate + proton <=> mucolactone in the cytosol. muconate cycloisomerase (EC 5.5.1.1), encoded by Q7S_RS12215 or Q7S_RS08060.

Genes: Q7S_RS00560, Q7S_RS20415, Q7S_RS05680, Q7S_RS05685, Q7S_RS12215, Q7S_RS08060, Q7S_RS09125